Pathway: Phenylalanine, tyrosine and tryptophan biosynthesis - Campylobacter fetus subsp. fetus 82-40
KEGG pathway cff00400
Organism: Campylobacter fetus subsp. fetus 82-40 (Prokaryotes > Bacteria > Campylobacterota > Campylobacter)
Derived from the reference map by orthology, which does not show that the pathway is active here.
Class: Metabolism > Amino acid metabolism

[Shikimate pathway, phosphoenolpyruvate + erythrose-4P => chorismate (module M00022, complete in this genome)]
1) Phosphoenolpyruvate + D-Erythrose 4-phosphate => 2-Dehydro-3-deoxy-D-arabino-heptonate 7-phosphate. Phosphoenolpyruvate + D-Erythrose 4-phosphate + H2O <=> 2-Dehydro-3-deoxy-D-arabino-heptonate 7-phosphate + Orthophosphate (R01826, EC 2.5.1.54). Catalysed by 3-deoxy-7-phosphoheptulonate synthase: CFF8240_0633.
2) 2-Dehydro-3-deoxy-D-arabino-heptonate 7-phosphate => 3-Dehydroquinate. 2-Dehydro-3-deoxy-D-arabino-heptonate 7-phosphate <=> 3-Dehydroquinate + Orthophosphate (R03083, EC 4.2.3.4). Catalysed by 3-dehydroquinate synthase: aroB (CFF8240_0854).
3) 3-Dehydroquinate <=> 3-Dehydroshikimate. 3-Dehydroquinate <=> 3-Dehydroshikimate + H2O (R03084, EC 4.2.1.10). Catalysed by 3-dehydroquinate dehydratase II: aroQ (CFF8240_1505).
4) 3-Dehydroshikimate <=> Shikimate. Shikimate + NADP+ <=> 3-Dehydroshikimate + NADPH + H+ (R02413, EC 1.1.1.25). Catalysed by shikimate dehydrogenase: aroE (CFF8240_1138).
5) Shikimate => Shikimate 3-phosphate. ATP + Shikimate <=> ADP + Shikimate 3-phosphate (R02412, EC 2.7.1.71). Catalysed by shikimate kinase: aroK (CFF8240_1340).
6) Shikimate 3-phosphate <=> 5-O-(1-Carboxyvinyl)-3-phosphoshikimate. Phosphoenolpyruvate + Shikimate 3-phosphate <=> Orthophosphate + 5-O-(1-Carboxyvinyl)-3-phosphoshikimate (R03460, EC 2.5.1.19). Catalysed by 3-phosphoshikimate 1-carboxyvinyltransferase: aroA (CFF8240_1252).
7) 5-O-(1-Carboxyvinyl)-3-phosphoshikimate => Chorismate. 5-O-(1-Carboxyvinyl)-3-phosphoshikimate <=> Chorismate + Orthophosphate (R01714, EC 4.2.3.5). Catalysed by chorismate synthase: aroC (CFF8240_1741).

[Tryptophan biosynthesis, chorismate => tryptophan (module M00023, complete in this genome)]
1) Chorismate => Anthranilate. Chorismate + Ammonia <=> Anthranilate + Pyruvate + H2O (R00985, EC 4.1.3.27). Catalysed by anthranilate synthase component I: CFF8240_0350; anthranilate synthase/phosphoribosyltransferase: CFF8240_0351. Alternatively: Chorismate + L-Glutamine <=> Anthranilate + Pyruvate + L-Glutamate (R00986, EC 4.1.3.27). Catalysed by anthranilate synthase component I: CFF8240_0350; anthranilate synthase/phosphoribosyltransferase: CFF8240_0351.
2) Anthranilate <=> N-(5-Phospho-D-ribosyl)anthranilate. N-(5-Phospho-D-ribosyl)anthranilate + Diphosphate <=> Anthranilate + 5-Phospho-alpha-D-ribose 1-diphosphate (R01073, EC 2.4.2.18). Catalysed by anthranilate synthase/phosphoribosyltransferase: CFF8240_0351.
3) N-(5-Phospho-D-ribosyl)anthranilate <=> 1-(2-Carboxyphenylamino)-1-deoxy-D-ribulose 5-phosphate (R03509, EC 5.3.1.24). Catalysed by phosphoribosylanthranilate isomerase: trpF (CFF8240_0352).
4) 1-(2-Carboxyphenylamino)-1-deoxy-D-ribulose 5-phosphate <=> Indoleglycerol phosphate. 1-(2-Carboxyphenylamino)-1-deoxy-D-ribulose 5-phosphate <=> Indoleglycerol phosphate + CO2 + H2O (R03508, EC 4.1.1.48). Catalysed by indole-3-glycerol phosphate synthase: trpC (CFF8240_0640).
5) Indoleglycerol phosphate <=> L-Tryptophan. L-Serine + Indoleglycerol phosphate <=> L-Tryptophan + D-Glyceraldehyde 3-phosphate + H2O (R02722, EC 4.2.1.20). Catalysed by tryptophan synthase alpha chain: trpA (CFF8240_0354); tryptophan synthase beta chain: trpB (CFF8240_0353).

[Tyrosine biosynthesis, chorismate => HPP => tyrosine (module M00025, partly present)]
1) Chorismate <=> Prephenate (R01715, EC 5.4.99.5). Catalysed by chorismate mutase / prephenate dehydratase: pheA (CFF8240_0269).
2) Prephenate <=> 3-(4-Hydroxyphenyl)pyruvate. Prephenate + NAD+ <=> 3-(4-Hydroxyphenyl)pyruvate + CO2 + NADH + H+ (R01728, EC 1.3.1.12). Catalysed by prephenate dehydrogenase: CFF8240_1500.
3) 3-(4-Hydroxyphenyl)pyruvate <=> L-Tyrosine. L-Tyrosine + 2-Oxoglutarate <=> 3-(4-Hydroxyphenyl)pyruvate + L-Glutamate (R00734, EC 2.6.1.1, 2.6.1.9). Catalysed by aspartate aminotransferase: CFF8240_0897; histidinol-phosphate aminotransferase: hisC (CFF8240_0268).

[Further reactions]
Prephenate => Phenylpyruvate. Prephenate <=> Phenylpyruvate + H2O + CO2 (R01373, EC 4.2.1.51). Catalysed by chorismate mutase / prephenate dehydratase: pheA.
Phenylpyruvate <=> L-Phenylalanine. L-Phenylalanine + 2-Oxoglutarate <=> Phenylpyruvate + L-Glutamate (R00694, EC 2.6.1.1, 2.6.1.9). Catalysed by aspartate aminotransferase: CFF8240_0897; histidinol-phosphate aminotransferase: hisC.
L-Arogenate => L-Phenylalanine. L-Arogenate <=> L-Phenylalanine + H2O + CO2 (R00691, EC 4.2.1.51). Catalysed by chorismate mutase / prephenate dehydratase: pheA.
Indoleglycerol phosphate <=> Indole. Indoleglycerol phosphate <=> Indole + D-Glyceraldehyde 3-phosphate (R02340, EC 4.2.1.20). Catalysed by tryptophan synthase alpha chain: trpA; tryptophan synthase beta chain: trpB.
Indole => L-Tryptophan. L-Serine + Indole <=> L-Tryptophan + H2O (R00674, EC 4.2.1.20). Catalysed by tryptophan synthase alpha chain: trpA; tryptophan synthase beta chain: trpB.

[Modules complete in this genome]
Shikimate pathway, phosphoenolpyruvate + erythrose-4P => chorismate (M00022)
Tryptophan biosynthesis, chorismate => tryptophan (M00023)
